One subsystem of Path2Models BMID000000140444, a genome-scale metabolic model of Haloterrigena turkmenica (strain ATCC 51198 / DSM 5511 / NCIMB 13204 / VKM B-1734): 17 reactions and 26 genes.
The model assigns no subsystems; reactions are grouped by the KEGG pathway of their KEGG reaction, so a group may be only a fragment of its pathway. Arrows are two-way because the pipeline did not curate directions.

1. Maleate cis-trans-isomerase, EC 5.2.1.1
   fumarate(2-) ⇌ maleate(2-)  (intracellular)
   Genes: HTUR_RS17560

2. L-aspartate:oxygen oxidoreductase, EC 1.4.3.16
   H(+) + hydrogen peroxide + Iminoaspartate ⇌ dioxygen + L-aspartate(1-)  (intracellular)
   Genes: HTUR_RS02660

3. L-aspartate:NADP+ oxidoreductase (deaminating), EC 1.4.1.21
   H(+) + H(+) + Iminoaspartate + NADPH ⇌ L-aspartate(1-) + NADP(+)  (intracellular)
   Genes: HTUR_RS02660

4. L-aspartate:NAD+ oxidoreductase (deaminating), EC 1.4.1.21
   H(+) + H(+) + NADH(2-) + Iminoaspartate ⇌ L-aspartate(1-) + NAD(+)  (intracellular)
   Genes: HTUR_RS02660

5. deamido-NAD+:ammonia ligase (AMP-forming), EC 6.3.1.5, 6.3.5.1
   H(+) + diphosphate(3-) + AMP + NAD(+) ⇌ NH4(+) + ATP + deamido-NAD(2-)  (intracellular)
   Genes: HTUR_RS02360 or HTUR_RS17280 or MetaCyc_GH7B_488_MONOMER or MetaCyc_GH7B_3571_MONOMER

6. ATP:nicotinamide-nucleotide adenylyltransferase, EC 2.7.7.1, 2.7.7.18
   H(+) + nicotinate beta-D-ribonucleotide + ATP ⇌ diphosphate(3-) + deamido-NAD(2-)  (intracellular)
   Genes: HTUR_RS04275

7. Deamido-NAD+:L-glutamine amido-ligase (AMP-forming), EC 6.3.1.5, 6.3.5.1
   H2O + ATP + deamido-NAD(2-) + L-glutamine zwitterion ⇌ H(+) + diphosphate(3-) + AMP + NAD(+) + L-glutamate  (intracellular)
   Genes: HTUR_RS02360 or HTUR_RS17280

8. ATP:nicotinamide-nucleotide adenylyltransferase, EC 2.7.7.1, 2.7.7.18
   H(+) + ATP + beta-nicotinamide D-ribonucleotide ⇌ diphosphate(3-) + NAD(+)  (intracellular)
   Genes: HTUR_RS04275 or MetaCyc_GH7B_881_MONOMER

9. ATP:NAD+ 2'-phosphotransferase, EC 2.7.1.23
   H(+) + NADP(+) + ADP ⇌ ATP + NAD(+)  (intracellular)
   Genes: HTUR_RS02405 or HTUR_RS05410 or MetaCyc_GH7B_497_MONOMER or MetaCyc_GH7B_1414_MONOMER or MetaCyc_GH7B_1467_MONOMER

10. NADPH:NAD+ oxidoreductase, EC 1.6.1.1, 1.6.1.2
   NADPH + NAD(+) ⇌ NADH(2-) + NADP(+)  (intracellular)
   Genes: HTUR_RS02405 or HTUR_RS05410

11. NAD+ phosphohydrolase, EC 3.6.1.22, 3.6.1.9, 6.5.1.2
   H2O + NAD(+) ⇌ 2 H(+) + AMP + beta-nicotinamide D-ribonucleotide  (intracellular)
   Genes: MetaCyc_GH7B_5080_MONOMER or MetaCyc_GH7B_5223_MONOMER or MetaCyc_GH7B_1151_MONOMER or MetaCyc_GH7B_2643_MONOMER

12. Nicotinamide ribonucleotide phosphohydrolase, EC 3.1.3.5
   H2O + beta-nicotinamide D-ribonucleotide ⇌ beta-nicotinamide D-riboside + phosphate  (intracellular)
   Genes: surE or surE or MetaCyc_GH7B_1506_MONOMER

13. Nicotinate-nucleotide:pyrophosphate phosphoribosyltransferase (carboxylating), EC 2.4.2.19
   2 H(+) + 5-phosphoribosyl diphosphate + quinolinate(2-) ⇌ diphosphate(3-) + CO(2) + nicotinate beta-D-ribonucleotide  (intracellular)
   Genes: nadC or MetaCyc_GH7B_406_MONOMER or MetaCyc_GH7B_547_MONOMER

14. Nicotinate D-ribonucleotide phosphohydrolase, EC 3.1.3.5
   nicotinate beta-D-ribonucleotide + H2O ⇌ beta-D-ribosylnicotinate + phosphate  (intracellular)
   Genes: surE or surE

15. Nicotinate D-ribonucleotide:diphosphate phosphoribosyltransferase, EC 2.4.2.11
   H(+) + nicotinate + 5-phosphoribosyl diphosphate ⇌ diphosphate(3-) + nicotinate beta-D-ribonucleotide  (intracellular)
   Genes: HTUR_RS01975

16. Nicotinamide amidohydrolase, EC 3.5.1.19
   H2O + nicotinamide ⇌ NH4(+) + nicotinate  (intracellular)
   Genes: MetaCyc_GH7B_4419_MONOMER

17. glycerone phosphate:iminosuccinate alkyltransferase (cyclizing), EC 2.5.1.72
   Iminoaspartate + glycerone phosphate ⇌ 2 H2O + quinolinate(2-) + phosphate  (intracellular)
   Genes: nadA or MetaCyc_GH7B_549_MONOMER

Genes: HTUR_RS17560, HTUR_RS02660, nadA, MetaCyc_GH7B_549_MONOMER, nadC, MetaCyc_GH7B_406_MONOMER, MetaCyc_GH7B_547_MONOMER, surE, HTUR_RS04275, HTUR_RS02360, HTUR_RS17280, MetaCyc_GH7B_488_MONOMER, MetaCyc_GH7B_3571_MONOMER, HTUR_RS01975, MetaCyc_GH7B_881_MONOMER, MetaCyc_GH7B_1506_MONOMER, HTUR_RS02405, HTUR_RS05410, MetaCyc_GH7B_497_MONOMER, MetaCyc_GH7B_1414_MONOMER, MetaCyc_GH7B_1467_MONOMER, MetaCyc_GH7B_5080_MONOMER, MetaCyc_GH7B_5223_MONOMER, MetaCyc_GH7B_1151_MONOMER, MetaCyc_GH7B_2643_MONOMER, MetaCyc_GH7B_4419_MONOMER

Subsystem: Nicotinate and nicotinamide metabolism